Styrene degradation in Synechococcus sp. (strain CC9902)
Subsystem of Path2Models BMID000000141187, a genome-scale metabolic model of Synechococcus sp. (strain CC9902). It holds 1 reaction and 2 genes.
The model assigns no subsystems; reactions are grouped by the KEGG pathway of their KEGG reaction, so a group may be only a fragment of its pathway. Arrows are two-way because the pipeline did not curate directions.

1. R05551, EC 3.5.1.4, 3.5.1.49
   H2O + acrylamide <-> acrylate + NH4(+)  (intracellular)
   Genes: MetaCyc_GJCI_57_MONOMER or MetaCyc_GJCI_1315_MONOMER

Genes: MetaCyc_GJCI_57_MONOMER, MetaCyc_GJCI_1315_MONOMER